Acarbose and validamycin biosynthesis - Cellvibrio sp. KY-GH-1
KEGG pathway ceg00525
Organism: Cellvibrio sp. KY-GH-1 (Prokaryotes > Bacteria > other Gammaproteobacteria > Cellvibrio)
Projected from a reference pathway through KEGG orthologs, so not all of it need apply to this organism.
Class: Metabolism > Biosynthesis of other secondary metabolites

## Reactions
  D-Glucose 1-phosphate => dTDP-glucose. dTTP + D-Glucose 1-phosphate <=> Diphosphate + dTDP-glucose (R02328, EC 2.7.7.24). Catalysed by glucose-1-phosphate thymidylyltransferase: rfbA (D0C16_15855).
  dTDP-glucose => dTDP-4-oxo-6-deoxy-D-glucose. dTDP-glucose <=> dTDP-4-oxo-6-deoxy-D-glucose + H2O (R06513, EC 4.2.1.46). Catalysed by dTDP-glucose 4,6-dehydratase: rfbB (D0C16_15840).
